Biosynthesis of cofactors - Mucilaginibacter ginkgonis
KEGG pathway mgik01240
Organism: Mucilaginibacter ginkgonis (Prokaryotes > Bacteria > Bacteroidota > Mucilaginibacter)
The steps and any description are KEGG's general ones. This genome's genes are matched to them by orthology.
Class: Pathway map

[Heme biosynthesis, plants and bacteria, glutamate => heme (module M00121, complete in this genome)]
1. L-Glutamate => L-Glutamyl-tRNA(Glu). tRNA(Glu) + L-Glutamate + ATP <=> L-Glutamyl-tRNA(Glu) + Diphosphate + AMP (R05578, EC 6.1.1.17). Catalysed by glutamyl-tRNA synthetase: GO620_012895.
2. L-Glutamyl-tRNA(Glu) => (S)-4-Amino-5-oxopentanoate. L-Glutamyl-tRNA(Glu) + NADPH + H+ <=> (S)-4-Amino-5-oxopentanoate + tRNA(Glu) + NADP+ (R04109, EC 1.2.1.70). Catalysed by glutamyl-tRNA reductase: hemA (GO620_015160).
3. (S)-4-Amino-5-oxopentanoate => 5-Aminolevulinate. 5-Aminolevulinate <=> (S)-4-Amino-5-oxopentanoate (R02272, EC 5.4.3.8). Catalysed by glutamate-1-semialdehyde 2,1-aminomutase: GO620_005110, hemL (GO620_013185).
4. 5-Aminolevulinate => Porphobilinogen. 2 5-Aminolevulinate <=> Porphobilinogen + 2 H2O (R00036, EC 4.2.1.24). Catalysed by porphobilinogen synthase: hemB (GO620_013190).
5. Porphobilinogen => Hydroxymethylbilane. 4 Porphobilinogen + H2O <=> Hydroxymethylbilane + 4 Ammonia (R00084, EC 2.5.1.61). Catalysed by hydroxymethylbilane synthase: hemC (GO620_013195).
6. Hydroxymethylbilane => Uroporphyrinogen III. Hydroxymethylbilane <=> Uroporphyrinogen III + H2O (R03165, EC 4.2.1.75). Catalysed by uroporphyrinogen-III synthase: GO620_001050.
7. Uroporphyrinogen III => Coproporphyrinogen III. Uroporphyrinogen III <=> Coproporphyrinogen III + 4 CO2 (R03197, EC 4.1.1.37). Catalysed by uroporphyrinogen decarboxylase: GO620_013165.
8. Coproporphyrinogen III => Protoporphyrinogen IX. Coproporphyrinogen III + Oxygen <=> Protoporphyrinogen IX + 2 CO2 + 2 H2O (R03220, EC 1.3.3.3). Catalysed by coproporphyrinogen III oxidase: hemF (GO620_006410). Alternatively: Coproporphyrinogen III + 2 S-Adenosyl-L-methionine <=> Protoporphyrinogen IX + 2 CO2 + 2 L-Methionine + 2 5'-Deoxyadenosine (R06895, EC 1.3.98.3). Catalysed by oxygen-independent coproporphyrinogen III oxidase: hemN (GO620_002015).
9. Protoporphyrinogen IX => Protoporphyrin. Protoporphyrinogen IX + 3 Acceptor <=> Protoporphyrin + 3 Reduced acceptor (R12605, EC 1.3.99.-). Catalysed by protoporphyrinogen IX oxidase: hemJ (GO620_013160).
10. Protoporphyrin => Heme. Protoporphyrin + Fe2+ <=> Heme + 2 H+ (R00310, EC 4.98.1.1). Catalysed by protoporphyrin/coproporphyrin ferrochelatase: hemH (GO620_010385).

[Menaquinone biosynthesis, futalosine pathway (module M00930, complete in this genome)]
1. Chorismate => 3-[(1-Carboxyvinyl)oxy]benzoate. Chorismate <=> 3-[(1-Carboxyvinyl)oxy]benzoate + H2O (R10666, EC 4.2.1.151). Catalysed by chorismate dehydratase: GO620_006860.
2. 3-[(1-Carboxyvinyl)oxy]benzoate => 6-Amino-6-deoxyfutalosine. S-Adenosyl-L-methionine + 3-[(1-Carboxyvinyl)oxy]benzoate + H2O <=> 6-Amino-6-deoxyfutalosine + L-Methionine + HCO3- (R10667, EC 2.5.1.120). Catalysed by aminodeoxyfutalosine synthase: mqnE (GO620_006870).
3. 6-Amino-6-deoxyfutalosine => Futalosine. 6-Amino-6-deoxyfutalosine + H2O <=> Futalosine + Ammonia (R10695, EC 3.5.4.40). Catalysed by aminodeoxyfutalosine deaminase: GO620_011470.
4. Futalosine => Dehypoxanthine futalosine. Futalosine + H2O <=> Dehypoxanthine futalosine + Hypoxanthine (R08587, EC 3.2.2.26). Catalysed by futalosine hydrolase: mqnB (GO620_015405).
5. Dehypoxanthine futalosine => Cyclic dehypoxanthine futalosine. Dehypoxanthine futalosine + S-Adenosyl-L-methionine <=> Cyclic dehypoxanthine futalosine + 5'-Deoxyadenosine + L-Methionine (R08588, EC 1.21.98.1). Catalysed by cyclic dehypoxanthinyl futalosine synthase: GO620_009250.
6. Cyclic dehypoxanthine futalosine => 1,4-Dihydroxy-6-naphthoate. Cyclic dehypoxanthine futalosine <=> 1,4-Dihydroxy-6-naphthoate + Glycerone (R08589, EC 4.1.99.29). Catalysed by 5,8-dihydroxy-2-naphthoate synthase: GO620_015410.

[Pyrimidine ribonucleotide biosynthesis, UMP => UDP/UTP,CDP/CTP (module M00052, complete in this genome)]
1. UMP <=> UDP. ATP + UMP <=> ADP + UDP (R00158, EC 2.7.4.22). Catalysed by uridylate kinase: GO620_013880.
2. UDP <=> UTP. ATP + UDP <=> ADP + UTP (R00156, EC 2.7.4.6). Catalysed by nucleoside-diphosphate kinase: GO620_012550.
3. UTP => CTP. ATP + UTP + Ammonia <=> ADP + Orthophosphate + CTP (R00571, EC 6.3.4.2). Catalysed by CTP synthase: GO620_009445. Alternatively: ATP + UTP + L-Glutamine + H2O <=> ADP + Orthophosphate + CTP + L-Glutamate (R00573, EC 6.3.4.2). Catalysed by CTP synthase: GO620_009445.
4. CTP <=> CDP. ATP + CDP <=> ADP + CTP (R00570, EC 2.7.4.6). Catalysed by nucleoside-diphosphate kinase: GO620_012550.

[NAD biosynthesis, aspartate => quinolinate => NAD (module M00115, complete in this genome)]
1. L-Aspartate => Iminoaspartate. L-Aspartate + Oxygen <=> Iminoaspartate + Hydrogen peroxide (R00481, EC 1.4.3.16). Catalysed by L-aspartate oxidase: nadB (GO620_014485).
2. Iminoaspartate => Quinolinate. Quinolinate + 2 H2O + Orthophosphate <=> Iminoaspartate + Glycerone phosphate (R04292, EC 2.5.1.72). Catalysed by quinolinate synthase: nadA (GO620_014480).
3. Quinolinate => Nicotinate D-ribonucleotide. Nicotinate D-ribonucleotide + Diphosphate + CO2 <=> Quinolinate + 5-Phospho-alpha-D-ribose 1-diphosphate (R03348, EC 2.4.2.19). Catalysed by nicotinate-nucleotide pyrophosphorylase (carboxylating): nadC (GO620_009650).
4. Nicotinate D-ribonucleotide => Deamino-NAD+. ATP + Nicotinate D-ribonucleotide <=> Diphosphate + Deamino-NAD+ (R03005, EC 2.7.7.18). Catalysed by nicotinate-nucleotide adenylyltransferase: GO620_011820.
5. Deamino-NAD+ => NAD+. ATP + Deamino-NAD+ + L-Glutamine + H2O <=> AMP + Diphosphate + NAD+ + L-Glutamate (R00257, EC 6.3.5.1). Catalysed by NAD+ synthase (glutamine-hydrolysing): GO620_001140.

[Coenzyme A biosynthesis, pantothenate => CoA (module M00120, complete in this genome)]
1. Pantothenate => D-4'-Phosphopantothenate. ATP + Pantothenate <=> ADP + D-4'-Phosphopantothenate (R03018, EC 2.7.1.33). Catalysed by type III pantothenate kinase: GO620_011550.
2. D-4'-Phosphopantothenate => (R)-4'-Phosphopantothenoyl-L-cysteine. CTP + D-4'-Phosphopantothenate + L-Cysteine <=> CMP + Diphosphate + (R)-4'-Phosphopantothenoyl-L-cysteine (R04231, EC 6.3.2.5). Catalysed by phosphopantothenoylcysteine decarboxylase / phosphopantothenate---cysteine ligase: coaBC (GO620_013790).
3. (R)-4'-Phosphopantothenoyl-L-cysteine => Pantetheine 4'-phosphate. (R)-4'-Phosphopantothenoyl-L-cysteine <=> Pantetheine 4'-phosphate + CO2 (R03269, EC 4.1.1.36). Catalysed by phosphopantothenoylcysteine decarboxylase / phosphopantothenate---cysteine ligase: coaBC.
4. Pantetheine 4'-phosphate => Dephospho-CoA. ATP + Pantetheine 4'-phosphate <=> Diphosphate + Dephospho-CoA (R03035, EC 2.7.7.3). Catalysed by pantetheine-phosphate adenylyltransferase: coaD (GO620_002755).
5. Dephospho-CoA => CoA. ATP + Dephospho-CoA <=> ADP + CoA (R00130, EC 2.7.1.24). Catalysed by dephospho-CoA kinase: GO620_004790.

[Biotin biosynthesis, pimeloyl-ACP/CoA => biotin (module M00123, complete in this genome)]
1. Pimeloyl-[acyl-carrier protein] => 8-Amino-7-oxononanoate. Pimeloyl-[acyl-carrier protein] + L-Alanine <=> 8-Amino-7-oxononanoate + Acyl-carrier protein + CO2 (R10124, EC 2.3.1.47). Catalysed by 8-amino-7-oxononanoate synthase: GO620_000215, GO620_002795.
2. New starting compound: Pimeloyl-CoA => 8-Amino-7-oxononanoate. Pimeloyl-CoA + L-Alanine <=> 8-Amino-7-oxononanoate + CoA + CO2 (R03210, EC 2.3.1.47). Catalysed by 8-amino-7-oxononanoate synthase: GO620_000215, GO620_002795.
3. 8-Amino-7-oxononanoate => 7,8-Diaminononanoate. S-Adenosyl-L-methionine + 8-Amino-7-oxononanoate <=> S-Adenosyl-4-methylthio-2-oxobutanoate + 7,8-Diaminononanoate (R03231, EC 2.6.1.62). Catalysed by adenosylmethionine---8-amino-7-oxononanoate aminotransferase: bioA (GO620_007580).
4. 7,8-Diaminononanoate => Dethiobiotin. ATP + 7,8-Diaminononanoate + CO2 <=> ADP + Orthophosphate + Dethiobiotin (R03182, EC 6.3.3.3). Catalysed by dethiobiotin synthetase: bioD (GO620_002790).
5. Dethiobiotin => Biotin. Dethiobiotin + Sulfur donor + 2 S-Adenosyl-L-methionine + 2 e- + 2 H+ <=> Biotin + 2 L-Methionine + 2 5'-Deoxyadenosine (R01078, EC 2.8.1.6). Catalysed by biotin synthase: bioB (GO620_006555).

[Adenine ribonucleotide biosynthesis, IMP => ADP,ATP (module M00049, complete in this genome)]
1. IMP => N6-(1,2-Dicarboxyethyl)-AMP. GTP + IMP + L-Aspartate <=> GDP + Orthophosphate + N6-(1,2-Dicarboxyethyl)-AMP (R01135, EC 6.3.4.4). Catalysed by adenylosuccinate synthase: GO620_009625.
2. N6-(1,2-Dicarboxyethyl)-AMP => AMP. N6-(1,2-Dicarboxyethyl)-AMP <=> Fumarate + AMP (R01083, EC 4.3.2.2). Catalysed by adenylosuccinate lyase: purB (GO620_008070).
3. AMP => ADP. ATP + AMP <=> 2 ADP (R00127, EC 2.7.4.3). Catalysed by adenylate kinase: GO620_013420.
4. ADP => ATP. ATP + NDP <=> ADP + Nucleoside triphosphate (R00331, EC 2.7.4.6). Catalysed by nucleoside-diphosphate kinase: GO620_012550.

[Lipoic acid biosynthesis, plants and bacteria, octanoyl-ACP => dihydrolipoyl-E2/H (module M00881, complete in this genome)]
1. Octanoyl-[acp] => [Lipoyl-carrier protein E2]-N6-octanoyl-L-lysine. Octanoyl-[acp] + Lipoyl-carrier protein E2 <=> [Lipoyl-carrier protein E2]-N6-octanoyl-L-lysine + Acyl-carrier protein (R12427, EC 2.3.1.181). Catalysed by lipoyl(octanoyl) transferase: lipB (GO620_011325).
2. [Lipoyl-carrier protein E2]-N6-octanoyl-L-lysine => Enzyme N6-(dihydrolipoyl)lysine. [Lipoyl-carrier protein E2]-N6-octanoyl-L-lysine + [Fe-S] cluster scaffold protein carrying a [4Fe-4S]2+ cluster + 2 S-Adenosyl-L-methionine + 2 Reduced [2Fe-2S] ferredoxin + 8 H+ <=> Enzyme N6-(dihydrolipoyl)lysine + [Fe-S] cluster scaffold protein + 2 Hydrogen sulfide + 4 Fe2+ + 2 L-Methionine + 2 5'-Deoxyadenosine + 2 Oxidized [2Fe-2S] ferredoxin (R12423, EC 2.8.1.8). Catalysed by lipoyl synthase: lipA (GO620_012520).
3. From the substrate of step 1: Octanoyl-[acp] => [Glycine cleavage system H]-N6-octanoyl-L-lysine. Octanoyl-[acp] + Glycine cleavage system H <=> [Glycine cleavage system H]-N6-octanoyl-L-lysine + Acyl-carrier protein (R12428, EC 2.3.1.181). Catalysed by lipoyl(octanoyl) transferase: lipB.
4. [Glycine cleavage system H]-N6-octanoyl-L-lysine => Dihydrolipoylprotein. [Glycine cleavage system H]-N6-octanoyl-L-lysine + [Fe-S] cluster scaffold protein carrying a [4Fe-4S]2+ cluster + 2 S-Adenosyl-L-methionine + 2 Reduced [2Fe-2S] ferredoxin + 8 H+ <=> Dihydrolipoylprotein + [Fe-S] cluster scaffold protein + 2 Hydrogen sulfide + 4 Fe2+ + 2 L-Methionine + 2 5'-Deoxyadenosine + 2 Oxidized [2Fe-2S] ferredoxin (R12424, EC 2.8.1.8). Catalysed by lipoyl synthase: lipA.

[Riboflavin biosynthesis, plants and bacteria, GTP => riboflavin/FMN/FAD (module M00125, partly present)]
1. GTP => 2,5-Diamino-6-(5-phospho-D-ribosylamino)pyrimidin-4(3H)-one. GTP + 4 H2O <=> Formate + 2,5-Diamino-6-(5-phospho-D-ribosylamino)pyrimidin-4(3H)-one + 2 Orthophosphate (R00425, EC 3.5.4.25). Catalysed by 3,4-dihydroxy 2-butanone 4-phosphate synthase / GTP cyclohydrolase II: GO620_013705.
2. 2,5-Diamino-6-(5-phospho-D-ribosylamino)pyrimidin-4(3H)-one => 5-Amino-6-(5'-phosphoribosylamino)uracil. 2,5-Diamino-6-(5-phospho-D-ribosylamino)pyrimidin-4(3H)-one + H2O <=> 5-Amino-6-(5'-phosphoribosylamino)uracil + Ammonia (R03459, EC 3.5.4.26). Catalysed by diaminohydroxyphosphoribosylaminopyrimidine deaminase / 5-amino-6-(5-phosphoribosylamino)uracil reductase: ribD (GO620_006585).
3. 5-Amino-6-(5'-phosphoribosylamino)uracil => 5-Amino-6-(5'-phospho-D-ribitylamino)uracil. 5-Amino-6-(5'-phospho-D-ribitylamino)uracil + NADP+ <=> 5-Amino-6-(5'-phosphoribosylamino)uracil + NADPH + H+ (R03458, EC 1.1.1.193). Catalysed by diaminohydroxyphosphoribosylaminopyrimidine deaminase / 5-amino-6-(5-phosphoribosylamino)uracil reductase: ribD.
4. 5-Amino-6-(5'-phospho-D-ribitylamino)uracil => 5-Amino-6-(1-D-ribitylamino)uracil. Reaction R07280. No gene is listed for this step.
5. New starting compound: D-Ribulose 5-phosphate => L-3,4-Dihydroxybutan-2-one 4-phosphate. D-Ribulose 5-phosphate <=> L-3,4-Dihydroxybutan-2-one 4-phosphate + Formate (R07281, EC 4.1.99.12). Catalysed by 3,4-dihydroxy 2-butanone 4-phosphate synthase / GTP cyclohydrolase II: GO620_013705.
6. 5-Amino-6-(1-D-ribitylamino)uracil + L-3,4-Dihydroxybutan-2-one 4-phosphate => 6,7-Dimethyl-8-(D-ribityl)lumazine. 5-Amino-6-(1-D-ribitylamino)uracil + L-3,4-Dihydroxybutan-2-one 4-phosphate <=> 6,7-Dimethyl-8-(D-ribityl)lumazine + 2 H2O + Orthophosphate (R04457, EC 2.5.1.78). Catalysed by 6,7-dimethyl-8-ribityllumazine synthase: GO620_012530.
7. 6,7-Dimethyl-8-(D-ribityl)lumazine => Riboflavin. 2 6,7-Dimethyl-8-(D-ribityl)lumazine <=> Riboflavin + 5-Amino-6-(1-D-ribitylamino)uracil (R00066, EC 2.5.1.9). Catalysed by riboflavin synthase: GO620_004070.
8. Riboflavin => FMN. ATP + Riboflavin <=> ADP + FMN (R00549, EC 2.7.1.26). Catalysed by riboflavin kinase / FMN adenylyltransferase: GO620_008935.
9. FMN => FAD. ATP + FMN <=> Diphosphate + FAD (R00161, EC 2.7.7.2). Catalysed by riboflavin kinase / FMN adenylyltransferase: GO620_008935.

[Pimeloyl-ACP biosynthesis, BioC-BioH pathway, malonyl-ACP => pimeloyl-ACP (module M00572, partly present)]
1. Malonyl-[acyl-carrier protein] => Malonyl-[acp] methyl ester. Reaction R09543. No gene is listed for this step.
2. Malonyl-[acp] methyl ester => 3-Ketoglutaryl-[acp] methyl ester. Malonyl-[acp] methyl ester + Malonyl-[acyl-carrier protein] <=> 3-Ketoglutaryl-[acp] methyl ester + CO2 + Acyl-carrier protein (R10115, EC 2.3.1.179, 2.3.1.41). Catalysed by 3-oxoacyl-[acyl-carrier-protein] synthase I: GO620_014280, GO620_014620, GO620_015010; 3-oxoacyl-[acyl-carrier-protein] synthase II: fabF (GO620_005530), fabF (GO620_011795).
3. 3-Ketoglutaryl-[acp] methyl ester => 3-Hydroxyglutaryl-[acp] methyl ester. 3-Ketoglutaryl-[acp] methyl ester + NADPH + H+ <=> 3-Hydroxyglutaryl-[acp] methyl ester + NADP+ (R10116, EC 1.1.1.100). Catalysed by 3-oxoacyl-[acyl-carrier protein] reductase: fabG (GO620_004090), GO620_011930, GO620_013970, fabG (GO620_014290).
4. 3-Hydroxyglutaryl-[acp] methyl ester => Enoylglutaryl-[acp] methyl ester. 3-Hydroxyglutaryl-[acp] methyl ester <=> Enoylglutaryl-[acp] methyl ester + H2O (R10117, EC 4.2.1.59). Catalysed by 3-hydroxyacyl-[acyl-carrier-protein] dehydratase: GO620_014630, GO620_015015.
5. Enoylglutaryl-[acp] methyl ester => Glutaryl-[acp] methyl ester. Enoylglutaryl-[acp] methyl ester + NADPH + H+ <=> Glutaryl-[acp] methyl ester + NADP+ (R10118, EC 1.3.1.10). Catalysed by enoyl-[acyl-carrier protein] reductase I: GO620_010400.
6. Glutaryl-[acp] methyl ester => 3-Ketopimeloyl-[acp] methyl ester. Glutaryl-[acp] methyl ester + Malonyl-[acyl-carrier protein] <=> 3-Ketopimeloyl-[acp] methyl ester + CO2 + Acyl-carrier protein (R10119, EC 2.3.1.179, 2.3.1.41). Catalysed by 3-oxoacyl-[acyl-carrier-protein] synthase I: GO620_014280, GO620_014620, GO620_015010; 3-oxoacyl-[acyl-carrier-protein] synthase II: fabF.
7. 3-Ketopimeloyl-[acp] methyl ester => 3-Hydroxypimeloyl-[acp] methyl ester. 3-Ketopimeloyl-[acp] methyl ester + NADPH + H+ <=> 3-Hydroxypimeloyl-[acp] methyl ester + NADP+ (R10120, EC 1.1.1.100). Catalysed by 3-oxoacyl-[acyl-carrier protein] reductase: fabG, GO620_011930, GO620_013970.
8. 3-Hydroxypimeloyl-[acp] methyl ester => Enoylpimeloyl-[acp] methyl ester. 3-Hydroxypimeloyl-[acp] methyl ester <=> Enoylpimeloyl-[acp] methyl ester + H2O (R10121, EC 4.2.1.59). Catalysed by 3-hydroxyacyl-[acyl-carrier-protein] dehydratase: GO620_014630, GO620_015015.
9. Enoylpimeloyl-[acp] methyl ester => Pimeloyl-[acyl-carrier protein] methyl ester. Enoylpimeloyl-[acp] methyl ester + NADPH + H+ <=> Pimeloyl-[acyl-carrier protein] methyl ester + NADP+ (R10122, EC 1.3.1.10). Catalysed by enoyl-[acyl-carrier protein] reductase I: GO620_010400.
10. Pimeloyl-[acyl-carrier protein] methyl ester => Pimeloyl-[acyl-carrier protein]. Reaction R09725. No gene is listed for this step.

[Tetrahydrofolate biosynthesis, mediated by ribA and trpF, GTP => THF (module M00840, partly present)]
1. GTP => 2,5-Diamino-6-(5-phospho-D-ribosylamino)pyrimidin-4(3H)-one. Reaction R00425 (GO620_013705), as in step 1 of module M00125.
2. 2,5-Diamino-6-(5-phospho-D-ribosylamino)pyrimidin-4(3H)-one => Dihydroneopterin phosphate. Reaction R11072. No gene is listed for this step.
3. Dihydroneopterin phosphate => 7,8-Dihydroneopterin. Reaction R04621. No gene is listed for this step.
4. 7,8-Dihydroneopterin => 6-(Hydroxymethyl)-7,8-dihydropterin. 7,8-Dihydroneopterin <=> Glycolaldehyde + 6-(Hydroxymethyl)-7,8-dihydropterin (R03504, EC 4.1.2.25). Catalysed by 7,8-dihydroneopterin aldolase/epimerase/oxygenase: folB (GO620_004990).
5. 6-(Hydroxymethyl)-7,8-dihydropterin => 6-Hydroxymethyl-7,8-dihydropterin diphosphate. ATP + 6-(Hydroxymethyl)-7,8-dihydropterin <=> AMP + 6-Hydroxymethyl-7,8-dihydropterin diphosphate (R03503, EC 2.7.6.3). Catalysed by 2-amino-4-hydroxy-6-hydroxymethyldihydropteridine diphosphokinase: folK (GO620_004445).
6. From the product of step 4: 6-(Hydroxymethyl)-7,8-dihydropterin => Dihydropteroate. 6-(Hydroxymethyl)-7,8-dihydropterin + 4-Aminobenzoate <=> Dihydropteroate + H2O (R03066, EC 2.5.1.15). Catalysed by dihydropteroate synthase: folP (GO620_014125).
7. From the product of step 5: 6-Hydroxymethyl-7,8-dihydropterin diphosphate => Dihydropteroate. 6-Hydroxymethyl-7,8-dihydropterin diphosphate + 4-Aminobenzoate <=> Diphosphate + Dihydropteroate (R03067, EC 2.5.1.15). Catalysed by dihydropteroate synthase: folP.
8. Dihydropteroate => Dihydrofolate. ATP + Dihydropteroate + L-Glutamate <=> ADP + Orthophosphate + Dihydrofolate (R02237, EC 6.3.2.12, 6.3.2.17). Catalysed by dihydrofolate synthase / folylpolyglutamate synthase: GO620_000930.
9. Dihydrofolate <=> Tetrahydrofolate. Tetrahydrofolate + NAD+ <=> Dihydrofolate + NADH + H+ (R00936, EC 1.5.1.3). Catalysed by dihydrofolate reductase: GO620_004350. Alternatively: Tetrahydrofolate + NADP+ <=> Dihydrofolate + NADPH + H+ (R00939, EC 1.5.1.3). Catalysed by dihydrofolate reductase: GO620_004350.

[De novo pyrimidine biosynthesis, glutamine (+ PRPP) => UMP (module M00051, partly present)]
1. L-Glutamine => Carbamoyl phosphate. 2 ATP + L-Glutamine + HCO3- + H2O <=> 2 ADP + Orthophosphate + L-Glutamate + Carbamoyl phosphate (R00575, EC 6.3.5.5). Catalysed by carbamoyl-phosphate synthase large subunit: GO620_001915, carB (GO620_014460); carbamoyl-phosphate synthase small subunit: carA (GO620_009065).
2. Carbamoyl phosphate => N-Carbamoyl-L-aspartate. Carbamoyl phosphate + L-Aspartate <=> Orthophosphate + N-Carbamoyl-L-aspartate (R01397, EC 2.1.3.2). Catalysed by aspartate carbamoyltransferase catalytic subunit: GO620_010670.
3. N-Carbamoyl-L-aspartate => (S)-Dihydroorotate. (S)-Dihydroorotate + H2O <=> N-Carbamoyl-L-aspartate (R01993, EC 3.5.2.3). Catalysed by dihydroorotase: GO620_006290, GO620_009410.
4. (S)-Dihydroorotate => Orotate. (S)-Dihydroorotate + Quinone <=> Orotate + Hydroquinone (R01868, EC 1.3.5.2). Catalysed by dihydroorotate dehydrogenase: GO620_004505.
5. Orotate + 5-Phospho-alpha-D-ribose 1-diphosphate => Orotidine 5'-phosphate. Orotidine 5'-phosphate + Diphosphate <=> Orotate + 5-Phospho-alpha-D-ribose 1-diphosphate (R01870, EC 2.4.2.10). Catalysed by orotate phosphoribosyltransferase: GO620_002745.
6. Orotidine 5'-phosphate => UMP. Orotidine 5'-phosphate <=> UMP + CO2 (R00965, EC 4.1.1.23). Catalysed by orotidine-5'-phosphate decarboxylase: pyrF (GO620_004470).

[NAD biosynthesis, tryptophan => quinolinate => NAD (module M00912, partly present)]
1. L-Tryptophan => L-Formylkynurenine. L-Tryptophan + Oxygen <=> L-Formylkynurenine (R00678, EC 1.13.11.11). Catalysed by tryptophan 2,3-dioxygenase: GO620_011270.
2. L-Formylkynurenine => L-Kynurenine. Reaction R01959. No gene is listed for this step.
3. L-Kynurenine => 3-Hydroxy-L-kynurenine. Reaction R01960. No gene is listed for this step.
4. 3-Hydroxy-L-kynurenine => 3-Hydroxyanthranilate. 3-Hydroxy-L-kynurenine + H2O <=> 3-Hydroxyanthranilate + L-Alanine (R02668, EC 3.7.1.3). Catalysed by kynureninase: kynU (GO620_008275).
5. 3-Hydroxyanthranilate => 2-Amino-3-carboxymuconate semialdehyde. Reaction R02665. No gene is listed for this step.
6. 2-Amino-3-carboxymuconate semialdehyde => Quinolinate. Quinolinate + H2O <=> 2-Amino-3-carboxymuconate semialdehyde (R04293). Non-enzymatic.
7. Quinolinate => Nicotinate D-ribonucleotide. Reaction R03348 (nadC), as in step 3 of module M00115.
8. Nicotinate D-ribonucleotide => Deamino-NAD+. Reaction R03005 (GO620_011820), as in step 4 of module M00115.
9. Deamino-NAD+ => NAD+. Reaction R00257 (GO620_001140), as in step 5 of module M00115.

[Pantothenate biosynthesis, valine/L-aspartate => pantothenate (module M00119, partly present)]
1. L-Valine <=> 3-Methyl-2-oxobutanoic acid. L-Valine + 2-Oxoglutarate <=> 3-Methyl-2-oxobutanoic acid + L-Glutamate (R01214, EC 2.6.1.42). Catalysed by branched-chain amino acid aminotransferase: GO620_009570, GO620_011275.
2. 3-Methyl-2-oxobutanoic acid => 2-Dehydropantoate. 5,10-Methylenetetrahydrofolate + 3-Methyl-2-oxobutanoic acid + H2O <=> Tetrahydrofolate + 2-Dehydropantoate (R01226, EC 2.1.2.11). Catalysed by 3-methyl-2-oxobutanoate hydroxymethyltransferase: panB (GO620_009060).
3. 2-Dehydropantoate => (R)-Pantoate. Reaction R02472. No gene is listed for this step.
4. New starting compound: L-Aspartate => beta-Alanine. L-Aspartate <=> beta-Alanine + CO2 (R00489, EC 4.1.1.11). Catalysed by aspartate 1-decarboxylase: GO620_014425.
5. (R)-Pantoate + beta-Alanine => Pantothenate. ATP + (R)-Pantoate + beta-Alanine <=> AMP + Diphosphate + Pantothenate (R02473, EC 6.3.2.1). Catalysed by pantoate--beta-alanine ligase: GO620_014420.

[Molybdenum cofactor biosynthesis, GTP => molybdenum cofactor (module M00880, partly present)]
1. GTP => (8S)-3',8-Cyclo-7,8-dihydroguanosine 5'-triphosphate. GTP + S-Adenosyl-L-methionine + Reduced acceptor <=> (8S)-3',8-Cyclo-7,8-dihydroguanosine 5'-triphosphate + 5'-Deoxyadenosine + L-Methionine + Acceptor (R09394, EC 4.1.99.22). Catalysed by GTP 3',8-cyclase: moaA (GO620_004555).
2. (8S)-3',8-Cyclo-7,8-dihydroguanosine 5'-triphosphate => Precursor Z. (8S)-3',8-Cyclo-7,8-dihydroguanosine 5'-triphosphate + H2O <=> Precursor Z + Diphosphate (R11372, EC 4.6.1.17). Catalysed by cyclic pyranopterin monophosphate synthase: moaC (GO620_003295).
3. Precursor Z => Molybdopterin. Precursor Z + 2 Thiocarboxy-[sulfur-carrier protein] <=> Molybdopterin + 2 Sulfur-carrier protein (R09395, EC 2.8.1.12). Catalysed by molybdopterin synthase catalytic subunit: GO620_004560.
4. Molybdopterin => Adenylated molybdopterin. Reaction R09726. No gene is listed for this step.
5. Adenylated molybdopterin => Molybdoenzyme molybdenum cofactor. Adenylated molybdopterin + Molybdate <=> Molybdoenzyme molybdenum cofactor + AMP + H2O (R09735, EC 2.10.1.1). Catalysed by molybdopterin molybdotransferase: GO620_004545.

[C1-unit interconversion, prokaryotes (module M00140, partly present)]
1. Tetrahydrofolate => 5,10-Methylenetetrahydrofolate. 5,10-Methylenetetrahydrofolate + Glycine + H2O <=> Tetrahydrofolate + L-Serine (R00945, EC 2.1.2.1). Catalysed by glycine hydroxymethyltransferase: GO620_011495.
2. 5,10-Methylenetetrahydrofolate <=> 5,10-Methenyltetrahydrofolate. 5,10-Methylenetetrahydrofolate + NADP+ <=> 5,10-Methenyltetrahydrofolate + NADPH (R01220, EC 1.5.1.5). Catalysed by methylenetetrahydrofolate dehydrogenase (NADP+) / methenyltetrahydrofolate cyclohydrolase: GO620_008000.
3. 5,10-Methenyltetrahydrofolate <=> 10-Formyltetrahydrofolate. 5,10-Methenyltetrahydrofolate + H2O <=> 10-Formyltetrahydrofolate + H+ (R01655, EC 3.5.4.9). Catalysed by methylenetetrahydrofolate dehydrogenase (NADP+) / methenyltetrahydrofolate cyclohydrolase: GO620_008000.
4. 10-Formyltetrahydrofolate => Tetrahydrofolate. Reaction R00943. No gene is listed for this step.

[Further reactions]
- 4-Amino-5-hydroxymethyl-2-methylpyrimidine diphosphate + 2-(2-Carboxy-4-methylthiazol-5-yl)ethyl phosphate => Thiamin monophosphate. 4-Amino-5-hydroxymethyl-2-methylpyrimidine diphosphate + 2-(2-Carboxy-4-methylthiazol-5-yl)ethyl phosphate <=> Thiamin monophosphate + Diphosphate + CO2 (R10712, EC 2.5.1.3). Catalysed by thiamine-phosphate pyrophosphorylase: GO620_015070.
- Thiamin monophosphate => Thiamin diphosphate. ATP + Thiamin monophosphate <=> ADP + Thiamin diphosphate (R00617, EC 2.7.4.16). Catalysed by thiamine-monophosphate kinase: thiL (GO620_014465).
- Demethylmenaquinol => Menaquinol. Demethylmenaquinol + S-Adenosyl-L-methionine <=> Menaquinol + S-Adenosyl-L-homocysteine (R09736, EC 2.1.1.163). Catalysed by demethylmenaquinone methyltransferase / 2-methoxy-6-polyprenyl-1,4-benzoquinol methylase: ubiE (GO620_009815).
- 4-Hydroxybenzoate + all-trans-Polyprenyl diphosphate => 4-Hydroxy-3-polyprenylbenzoate. all-trans-Polyprenyl diphosphate + 4-Hydroxybenzoate <=> 4-Hydroxy-3-polyprenylbenzoate + Diphosphate (R05000, EC 2.5.1.39). Catalysed by 4-hydroxybenzoate polyprenyltransferase: GO620_009840.
- 4-Hydroxy-3-polyprenylbenzoate => 2-Polyprenylphenol. 2-Polyprenylphenol + CO2 <=> 4-Hydroxy-3-polyprenylbenzoate (R04985, EC 4.1.1.98). Catalysed by 4-hydroxy-3-polyprenylbenzoate decarboxylase: GO620_010955; flavin prenyltransferase: GO620_005640.
- 2-Methoxy-6-all-trans-polyprenyl-1,4-benzoquinol => 5-Methoxy-2-methyl-3-(all-trans-polyprenyl)benzene-1,4-diol. S-Adenosyl-L-methionine + 2-Methoxy-6-all-trans-polyprenyl-1,4-benzoquinol <=> S-Adenosyl-L-homocysteine + 5-Methoxy-2-methyl-3-(all-trans-polyprenyl)benzene-1,4-diol (R09737, EC 2.1.1.201). Catalysed by demethylmenaquinone methyltransferase / 2-methoxy-6-polyprenyl-1,4-benzoquinol methylase: ubiE.
- Cob(II)yrinate a,c diamide => Adenosyl cobyrinate a,c diamide. 2 ATP + 2 Cob(II)yrinate a,c diamide + [Reduced NADPH---hemoprotein reductase] <=> 2 Triphosphate + 2 Adenosyl cobyrinate a,c diamide + [Oxidized NADPH---hemoprotein reductase] (R12184, EC 2.5.1.17). Catalysed by cob(I)alamin adenosyltransferase: GO620_009125.
- Coproporphyrin III => Fe-coproporphyrin III. Fe-coproporphyrin III + 2 H+ <=> Coproporphyrin III + Fe2+ (R11329, EC 4.99.1.9). Catalysed by protoporphyrin/coproporphyrin ferrochelatase: hemH.
- D-Fructose 6-phosphate => D-Mannose 6-phosphate. D-Mannose 6-phosphate <=> D-Fructose 6-phosphate (R00772, EC 5.3.1.8). Catalysed by mannose-6-phosphate isomerase: GO620_017140.
- UDP-glucose => UDP-glucuronate. UDP-glucose + H2O + 2 NAD+ <=> UDP-glucuronate + 2 NADH + 2 H+ (R00286, EC 1.1.1.22). Catalysed by UDPglucose 6-dehydrogenase: GO620_008655.
- 2-Oxo-3-hydroxy-4-phosphobutanoate <=> O-Phospho-4-hydroxy-L-threonine. O-Phospho-4-hydroxy-L-threonine + 2-Oxoglutarate <=> 2-Oxo-3-hydroxy-4-phosphobutanoate + L-Glutamate (R05085, EC 2.6.1.52). Catalysed by phosphoserine aminotransferase: serC (GO620_006975).
- 3-Amino-2-oxopropyl phosphate => Pyridoxine phosphate. 3-Amino-2-oxopropyl phosphate + 1-Deoxy-D-xylulose 5-phosphate <=> Pyridoxine phosphate + Orthophosphate + 2 H2O (R05838, EC 2.6.99.2). Catalysed by pyridoxine 5-phosphate synthase: GO620_014175.
- Pyridoxine phosphate => Pyridoxal phosphate. Pyridoxine phosphate + Oxygen <=> Hydrogen peroxide + Pyridoxal phosphate (R00278, EC 1.4.3.5). Catalysed by pyridoxamine 5'-phosphate oxidase: pdxH (GO620_009325).
- Phosphoenolpyruvate => (2R)-O-Phospho-3-sulfolactate. (2R)-O-Phospho-3-sulfolactate <=> Sulfite + Phosphoenolpyruvate (R07476, EC 4.4.1.19). Catalysed by phosphosulfolactate synthase: GO620_012620.
- (2R)-O-Phospho-3-sulfolactate => (2R)-3-Sulfolactate. (2R)-O-Phospho-3-sulfolactate + H2O <=> (2R)-3-Sulfolactate + Orthophosphate (R05789, EC 3.1.3.71). Catalysed by 2-phosphosulfolactate phosphatase: GO620_014675.
- 8-Amino-7-(carboxyamino)nonanoate => Dethiobiotin. 8-Amino-7-(carboxyamino)nonanoate + ATP <=> Dethiobiotin + ADP + Orthophosphate (R12934, EC 6.3.3.3). Catalysed by dethiobiotin synthetase: bioD.
- Chorismate => 4-Amino-4-deoxychorismate. Chorismate + L-Glutamine <=> 4-Amino-4-deoxychorismate + L-Glutamate (R01716, EC 2.6.1.85). Catalysed by para-aminobenzoate synthetase component I: GO620_009630.
- Heme => Heme O. Heme + H2O + trans,trans-Farnesyl diphosphate <=> Heme O + Diphosphate (R07411, EC 2.5.1.141). Catalysed by heme o synthase: cyoE (GO620_011080).
- Heme O => Heme A. Heme O + H2O + 2 Acceptor <=> Heme A + 2 Reduced acceptor (R07412, EC 1.17.99.9). Catalysed by heme a synthase: GO620_011085.
- GTP => 7,8-Dihydroneopterin 3'-triphosphate. GTP + H2O <=> 7,8-Dihydroneopterin 3'-triphosphate + Formate (R00424, EC 3.5.4.16). Catalysed by GTP cyclohydrolase IA: folE (GO620_015395).
- 7,8-Dihydroneopterin 3'-triphosphate => 6-Pyruvoyltetrahydropterin. 7,8-Dihydroneopterin 3'-triphosphate <=> 6-Pyruvoyltetrahydropterin + Triphosphate (R04286, EC 4.2.3.12). Catalysed by 6-pyruvoyltetrahydropterin/6-carboxytetrahydropterin synthase: GO620_015400.
- 4-Methyl-5-(2-phosphooxyethyl)thiazole + 4-Amino-5-hydroxymethyl-2-methylpyrimidine diphosphate => Thiamin monophosphate. 4-Amino-5-hydroxymethyl-2-methylpyrimidine diphosphate + 4-Methyl-5-(2-phosphooxyethyl)thiazole <=> Diphosphate + Thiamin monophosphate (R03223, EC 2.5.1.3). Catalysed by thiamine-phosphate pyrophosphorylase: GO620_015070.
- NAD+ => NADP+. ATP + NAD+ <=> ADP + NADP+ (R00104, EC 2.7.1.23). Catalysed by NAD+ kinase: GO620_009785.
- Dihydrofolate <=> Folate. Dihydrofolate + NAD+ <=> Folate + NADH + H+ (R02235, EC 1.5.1.3). Catalysed by dihydrofolate reductase: GO620_004350.
- Folate => Tetrahydrofolate. Tetrahydrofolate + 2 NAD+ <=> Folate + 2 NADH + 2 H+ (R00937, EC 1.5.1.3). Catalysed by dihydrofolate reductase: GO620_004350.
- Tetrahydrofolate <=> THF-L-glutamate. ATP + Tetrahydrofolate + L-Glutamate <=> ADP + Orthophosphate + THF-L-glutamate (R00942, EC 6.3.2.17). Catalysed by dihydrofolate synthase / folylpolyglutamate synthase: GO620_000930.
- Folate => Tetrahydrofolate. Tetrahydrofolate + 2 NADP+ <=> Folate + 2 NADPH + 2 H+ (R00940, EC 1.5.1.3). Catalysed by dihydrofolate reductase: GO620_004350.
- Dihydrofolate <=> Folate. Dihydrofolate + NADP+ <=> Folate + NADPH + H+ (R02236, EC 1.5.1.3). Catalysed by dihydrofolate reductase: GO620_004350.
- Enzyme N6-(dihydrolipoyl)lysine <=> Enzyme N6-(lipoyl)lysine. Enzyme N6-(dihydrolipoyl)lysine + NAD+ <=> Enzyme N6-(lipoyl)lysine + NADH + H+ (R07618, EC 1.8.1.4). Catalysed by dihydrolipoyl dehydrogenase: lpdA (GO620_005875), lpdA (GO620_011010).
- L-Methionine => S-Adenosyl-L-methionine. Orthophosphate + Diphosphate + S-Adenosyl-L-methionine <=> ATP + L-Methionine + H2O (R00177, EC 2.5.1.6). Catalysed by S-adenosylmethionine synthetase: GO620_016085.
- Cob(I)alamin => Cobamide coenzyme. ATP + Cob(I)alamin <=> Triphosphate + Cobamide coenzyme (R01492, EC 2.5.1.17). Catalysed by cob(I)alamin adenosyltransferase: GO620_009125.
- 3-(4-Hydroxyphenyl)pyruvate => Homogentisate. 3-(4-Hydroxyphenyl)pyruvate + Oxygen <=> Homogentisate + CO2 (R02521, EC 1.13.11.27). Catalysed by 4-hydroxyphenylpyruvate dioxygenase: hppD (GO620_003435).
- L-Cysteine => [Enzyme]-S-sulfanylcysteine. [Enzyme]-cysteine + L-Cysteine <=> [Enzyme]-S-sulfanylcysteine + L-Alanine (R07460, EC 2.8.1.7). Catalysed by cysteine desulfurase: GO620_004830, GO620_009185.
- 7,8-Dihydrobiopterin => Tetrahydrobiopterin. Tetrahydrobiopterin + NADP+ <=> 7,8-Dihydrobiopterin + NADPH + H+ (R11765, EC 1.5.1.3). Catalysed by dihydrofolate reductase: GO620_004350.
- THF-polyglutamate <=> THF-polyglutamate. ATP + THF-polyglutamate(n) + L-Glutamate <=> ADP + Orthophosphate + THF-polyglutamate(n+1) (R04241, EC 6.3.2.17). Catalysed by dihydrofolate synthase / folylpolyglutamate synthase: GO620_000930.

[Modules complete in this genome]
- Adenine ribonucleotide biosynthesis, IMP => ADP,ATP (M00049)
- Pyrimidine ribonucleotide biosynthesis, UMP => UDP/UTP,CDP/CTP (M00052)
- NAD biosynthesis, aspartate => quinolinate => NAD (M00115)
- Coenzyme A biosynthesis, pantothenate => CoA (M00120)
- Heme biosynthesis, plants and bacteria, glutamate => heme (M00121)
- Biotin biosynthesis, pimeloyl-ACP/CoA => biotin (M00123)
- Lipoic acid biosynthesis, plants and bacteria, octanoyl-ACP => dihydrolipoyl-E2/H (M00881)
- Menaquinone biosynthesis, futalosine pathway (M00930)
